Macromolecule biosynthesis in Chlamydia pneumoniae AR39
Subsystem of Chlamydophila_pneumoniae_AR39_SEED_model (yw595/SEED), a genome-scale metabolic model of Chlamydia pneumoniae AR39. It holds 3 reactions and 98 genes.
The model file names no subsystems; reactions are grouped by the subsystem or pathway that their identifiers have in BiGG, VMH, KEGG or MetaCyc, so a group may be only a fragment of its pathway.

- -> Protein biosynthesis in the cytosol. Protein biosynthesis, encoded by peg.746 and peg.747 and peg.748 and peg.637 and peg.1025 and peg.1029 and peg.149 and peg.1085 and peg.191 and peg.193 and peg.596 and peg.48 and peg.717 and peg.96 and peg.98 and peg.99 and peg.100 and peg.101 and peg.102 and peg.103 and peg.104 and peg.105 and peg.106 and peg.107 and peg.108 and peg.109 and peg.110 and peg.111 and peg.112 and peg.113 and peg.114 and peg.116 and peg.117 and peg.119 and peg.872 and peg.873 and peg.874 and peg.388 and peg.824 and peg.1088 and peg.888 and peg.1093 and peg.419 and peg.1092 and peg.829 and peg.830 and peg.831 and peg.963 and peg.241 and peg.891 and peg.892 and peg.641 and peg.631 and peg.633 and peg.627 and peg.879 and peg.83 and peg.84 and peg.936 and peg.670 and peg.671 and peg.672 and peg.185 and peg.656 and peg.501 and peg.502 and peg.821 and peg.1089 and peg.12 and peg.174 and peg.196 and peg.197.
- -> DNA replication in the cytosol. DNA replication, encoded by (peg.80 and peg.29 and peg.30 and peg.322 and peg.410 and peg.903 and peg.1062 and peg.1059 and peg.601 and peg.883 and peg.475 and peg.476 and peg.478 and peg.361) or (peg.80 and peg.29 and peg.30 and peg.437 and peg.410 and peg.903 and peg.1062 and peg.1059 and peg.601 and peg.883 and peg.475 and peg.476 and peg.478 and peg.361).
- -> RNA transcription in the cytosol. RNA transcription, encoded by peg.1075 and peg.668 and peg.669 and peg.310 and peg.632 and peg.695 and peg.430 and peg.988 and peg.1091 and peg.118 and peg.86.